Enterobacter_6 (cgj-tang/MAMBO_MCMC_run): Porphyrin and chlorophyll metabolism
Organism: an organism or community that the file does not name
24 reactions and 16 genes.
The model file names no subsystems; reactions are grouped by the subsystem or pathway that their identifiers have in BiGG, VMH, KEGG or MetaCyc, so a group may be only a fragment of its pathway.

- 2 H+ + Siroheme ⇌ Sirohydrochlorin + Fe2+ in the cytosol_0. S-Adenosyl-L-methionine:uroporphyrin-III C-methyltransferase (EC 4.99.1.4), encoded by (kb|g.3092.peg.4677) or (kb|g.3092.peg.3617).
- NAD + Precorrin 2 ⇌ NADH + H+ + Sirohydrochlorin in the cytosol_0. S-Adenosyl-L-methionine:uroporphyrin-III C-methyltransferase (EC 1.3.1.76), encoded by ((kb|g.3092.peg.4677) or (kb|g.3092.peg.3617)) or ((kb|g.3092.peg.4677) or (kb|g.3092.peg.3617)).
- O2 + 4 H+ + 4 Fe2+ ⇌ 2 H2O + 4 fe3 in the cytosol_0. Fe(II):oxygen oxidoreductase (EC 1.16.3.1), encoded by (kb|g.3092.peg.5177) or (kb|g.3092.peg.2878).
- Protoporphyrin + Fe2+ ⇌ Heme + 2 H+ in the cytosol_0. Protoporphyrin ferro-lyase (EC 4.99.1.1), encoded by kb|g.3092.peg.386.
- H2O + Heme + Farnesyldiphosphate ⇌ PPi + hemeO in the cytosol_0. Heme O synthase (EC 2.5.1.-), encoded by kb|g.3092.peg.524.
- 2 5-Aminolevulinate → 2 H2O + H+ + Porphobilinogen in the cytosol_0. 5-Aminolevulinate hydro-lyase(adding 5-aminolevulinate and (EC 4.2.1.24), encoded by kb|g.3092.peg.326.
- H2O + 4 Porphobilinogen → 4 NH3 + Hydroxymethylbilane in the cytosol_0. Porphobilinogen ammonia-lyase (polymerizing) (EC 2.5.1.61, 4.3.1.8), encoded by kb|g.3092.peg.4291.
- Hydroxymethylbilane ⇌ H2O + UroporphyrinogenIII in the cytosol_0. Hydroxymethylbilane hydro-lyase(cyclizing) (EC 4.2.1.75), encoded by kb|g.3092.peg.4448.
- 2 S-Adenosyl-L-methionine + UroporphyrinogenIII ⇌ 2 S-Adenosyl-homocysteine + 2 H+ + Precorrin 2 in the cytosol_0. S-Adenosyl-L-methionine:uroporphyrin-III C-methyltransferase (EC 2.1.1.107), encoded by (kb|g.3092.peg.4677) or (kb|g.3092.peg.3617).
- 4 H+ + UroporphyrinogenIII ⇌ 4 CO2 + CoproporphyrinogenIII in the cytosol_0. Uroporphyrinogen-III carboxy-lyase (EC 4.1.1.37), encoded by kb|g.3092.peg.4649.
- 2 S-Adenosyl-L-methionine + CoproporphyrinogenIII ⇌ 2 CO2 + 2 L-Methionine + ProtoporphyrinogenIX + 2 5'-Deoxyadenosine in the cytosol_0. coproporphyrinogen-III:S-adenosyl-L-methionine (EC 1.3.98.3, 1.3.99.22), encoded by kb|g.3092.peg.4029.
- O2 + 2 H+ + CoproporphyrinogenIII ⇌ 2 H2O + 2 CO2 + ProtoporphyrinogenIX in the cytosol_0. Coproporphyrinogen:oxygen oxidoreductase(decarboxylating) (EC 1.3.3.3), encoded by kb|g.3092.peg.3143.
- 4 H+ + UroporphyrinogenI ⇌ 4 CO2 + CoproporphyrinogenI in the cytosol_0. Uroporphyrinogen I carboxy-lyase (EC 4.1.1.37), encoded by kb|g.3092.peg.4649.
- ATP + Cbl ⇌ Calomide + Triphosphate in the cytosol_0. cob(I)alamin adenosyltransferase (EC 2.5.1.17), encoded by kb|g.3092.peg.1035.
- ATP + Cobinamide ⇌ Triphosphate + Adenosyl cobinamide in the cytosol_0. ATP:cobinamide Cobeta-adenosyltransferase (EC 2.5.1.17), encoded by kb|g.3092.peg.1035.
- ATP + Cob(I)yrinate diamide ⇌ Triphosphate + Adenosyl cobyrinate diamide in the cytosol_0. ATP:cob(I)yrinic acid-a,c-diamide Cobeta-adenosyltransferase (EC 2.5.1.17), encoded by kb|g.3092.peg.1035.
- GTP + Adenosyl cobinamide → GDP + H+ + Adenosyl cobinamide phosphate in the cytosol_0. rxn04413 (EC 2.7.1.156), encoded by unknown gene.
- GTP + H+ + Adenosyl cobinamide phosphate → PPi + Adenosylcobinamide-GDP in the cytosol_0. Adenosyl cobinamide phosphate guanyltransferase (EC 2.7.7.62), encoded by unknown gene.
- alpha-Ribazole + Adenosylcobinamide-GDP → GMP + Calomide in the cytosol_0. Adenosylcobalamin 5'-phosphate synthase (EC 2.7.8.26), encoded by unknown gene.
- 5-Aminolevulinate ⇌ L-Glutamate1-semialdehyde in the cytosol_0. (S)-4-Amino-5-oxopentanoate 4,5-aminomutase (EC 5.4.3.8), encoded by kb|g.3092.peg.315.
- NADPH + H+ + L-Glutamyl-tRNA-Glu ⇌ NADP + L-Glutamate1-semialdehyde + tRNA-Glu in the cytosol_0. L-glutamate-semialdehyde: NADP+ (EC 1.2.1.70), encoded by kb|g.3092.peg.27.
- ATP + L-Glutamate + H+ + tRNA-Glu → PPi + AMP + L-Glutamyl-tRNA-Glu in the cytosol_0. L-Glutamate:tRNA(Glu) ligase (AMP-forming) (EC 6.1.1.17, 6.1.1.24), encoded by kb|g.3092.peg.3490.
- Nicotinate ribonucleotide + Dimethylbenzimidazole → H+ + Niacin + alpha-Ribazole 5'-phosphate in the cytosol_0. Nicotinate-nucleotide:dimethylbenzimidazole (EC 2.4.2.21), encoded by unknown gene.
- H2O + alpha-Ribazole 5'-phosphate → Phosphate + H+ + alpha-Ribazole in the cytosol_0. alpha-ribazole 5-phosphate phosphatase (EC 3.1.3.73), encoded by unknown gene.

Genes: kb|g.3092.peg.4677, kb|g.3092.peg.3617, kb|g.3092.peg.326, kb|g.3092.peg.4649, kb|g.3092.peg.1035, kb|g.3092.peg.4029, kb|g.3092.peg.315, kb|g.3092.peg.524, kb|g.3092.peg.5177, kb|g.3092.peg.2878, kb|g.3092.peg.4291, kb|g.3092.peg.27, kb|g.3092.peg.3490, kb|g.3092.peg.386, kb|g.3092.peg.4448, kb|g.3092.peg.3143